DNA replication - Lactiplantibacillus plantarum ZJ316
KEGG pathway lpt03030
Organism: Lactiplantibacillus plantarum ZJ316 (Prokaryotes > Bacteria > Bacilli > Lactiplantibacillus)
The steps and any description are KEGG's general ones. This genome's genes are matched to them by orthology.
Class: Genetic Information Processing > Replication and repair

A complex network of interacting proteins and enzymes is required for DNA replication. Generally, DNA replication follows a multistep enzymatic pathway. At the DNA replication fork, a DNA helicase (DnaB or MCM complex) precedes the DNA synthetic machinery and unwinds the duplex parental DNA in cooperation with the SSB or RPA. On the leading strand, replication occurs continuously in a 5 to 3 direction, whereas on the lagging strand, DNA replication occurs discontinuously by synthesis and joining of short Okazaki fragments. In prokaryotes, the leading strand replication apparatus consists of a DNA polymerase (pol III core), a sliding clamp (beta), and a clamp loader (gamma delta complex). The DNA primase (DnaG) is needed to form RNA primers. Normally, during replication of the lagging-strand DNA template, an RNA primer is removed either by an RNase H or by the 5 to 3 exonuclease activity of DNA pol I, and the DNA ligase joins the Okazaki fragments. In eukaryotes, three DNA polymerases (alpha, delta, and epsilon) have been identified. DNA primase forms a permanent complex with DNA polymerase alpha. PCNA and RFC function as a clamp and a clamp loader. FEN 1 and RNase H1 remove the RNA from the Okazaki fragments and DNA ligase I joins the DNA.

Genes:
* dnaQ (zj316_0865): DNA-directed DNA polymerase III epsilon subunit [K02342; EC 2.7.7.7]
* dnaE (zj316_1874): DNA-directed DNA polymerase III, alpha chain [K02337; EC 2.7.7.7]
* polC (zj316_2003): DNA polymerase III PolC-type [K03763; EC 2.7.7.7]
* dnaX (zj316_0767): DNA-directed DNA polymerase III, gamma/tau subunit [K02343; EC 2.7.7.7]
* holB (zj316_0773): DNA-directed DNA polymerase III, delta' subunit [K02341; EC 2.7.7.7]
* holA (zj316_2128): DNA-directed DNA polymerase III, delta chain [K02340; EC 2.7.7.7]
* dnaN (zj316_0229): DNA polymerase III subunit beta [K02338; EC 2.7.7.7]
* dnaC (zj316_0240): Replicative DNA helicase DnaC [K02314; EC 5.6.2.3]
* dnaG (zj316_1945): DNA primase [K02316; EC 2.7.7.101]
* ssb (zj316_0236): Single-stranded DNA-binding protein [K03111]
* zj316_0557: Ribonuclease H-like protein [K03469; EC 3.1.26.4]
* zj316_1765: RNase H-like family protein [K03469; EC 3.1.26.4]
* rnh (zj316_2509): Ribonuclease H [K03469; EC 3.1.26.4]
* rnhB (zj316_1834): Ribonuclease HII [K03470; EC 3.1.26.4]
* polA (zj316_1516): DNA polymerase [K02335; EC 2.7.7.7]
* ligA (zj316_1174): DNA ligase [K01972; EC 6.5.1.2]
